AGORA2 Akkermansia sp KLE1798: Purine catabolism
Organism: Akkermansia sp KLE1798
3 reactions and 3 genes.

- 5-amino-1-(5-phospho-D-ribosyl)imidazole-4-carboxylate + H+ -> 5-amino-1-(5-phospho-D-ribosyl)imidazole + CO2 in the cytosol. 5aizc decarboxylase (EC 4.1.1.21), encoded by (HMPREF3039_RS13160 and unknown gene) or HMPREF3039_RS13160.
- H2O + IMP -> Inosine + phosphate in the cytosol. 5-Nucleotidase (IMP) (EC 3.1.3.5, 3.1.3.99), encoded by HMPREF3039_RS12050.
- Diphosphate + Xanthosine 5-phosphate <-> 5-Phospho-alpha-D-ribose 1-diphosphate + Xanthine in the cytosol. Xanthine phosphoribosyltransferase, reversible (EC 2.4.2.22, 2.4.2.8), encoded by HMPREF3039_RS00720.